# Pyrimidine metabolism - Prochlorococcus marinus MIT 9211
KEGG pathway pmj00240
Organism: Prochlorococcus marinus MIT 9211 (Prokaryotes > Bacteria > Cyanobacteriota > Prochlorococcus)
Genes are placed on KEGG's reference pathway by orthology. The organism may not use every step.
Class: Metabolism > Nucleotide metabolism

[Pyrimidine ribonucleotide biosynthesis, UMP => UDP/UTP,CDP/CTP (module M00052, complete in this genome)]
Step 1: UMP <=> UDP. ATP + UMP <=> ADP + UDP (R00158, EC 2.7.4.22). Catalysed by uridylate kinase: pyrH (P9211_05241).
Step 2: UDP <=> UTP. ATP + UDP <=> ADP + UTP (R00156, EC 2.7.4.6). Catalysed by nucleoside-diphosphate kinase: ndk (P9211_00531).
Step 3: UTP => CTP. ATP + UTP + Ammonia <=> ADP + Orthophosphate + CTP (R00571, EC 6.3.4.2). Catalysed by CTP synthase: pyrG (P9211_18211). Alternatively: ATP + UTP + L-Glutamine + H2O <=> ADP + Orthophosphate + CTP + L-Glutamate (R00573, EC 6.3.4.2). Catalysed by CTP synthase: pyrG.
Step 4: CTP <=> CDP. ATP + CDP <=> ADP + CTP (R00570, EC 2.7.4.6). Catalysed by nucleoside-diphosphate kinase: ndk.

[De novo pyrimidine biosynthesis, glutamine (+ PRPP) => UMP (module M00051, partly present)]
Step 1: L-Glutamine => Carbamoyl phosphate. 2 ATP + L-Glutamine + HCO3- + H2O <=> 2 ADP + Orthophosphate + L-Glutamate + Carbamoyl phosphate (R00575, EC 6.3.5.5). Catalysed by carbamoyl-phosphate synthase large subunit: carB (P9211_09421); carbamoyl-phosphate synthase small subunit: carA (P9211_06931).
Step 2: Carbamoyl phosphate => N-Carbamoyl-L-aspartate. Carbamoyl phosphate + L-Aspartate <=> Orthophosphate + N-Carbamoyl-L-aspartate (R01397, EC 2.1.3.2). Catalysed by aspartate carbamoyltransferase catalytic subunit: pyrB (P9211_02551).
Step 3: N-Carbamoyl-L-aspartate <=> (S)-Dihydroorotate. (S)-Dihydroorotate + H2O <=> N-Carbamoyl-L-aspartate (R01993, EC 3.5.2.3). Catalysed by dihydroorotase: P9211_05161, P9211_05731.
Step 4: (S)-Dihydroorotate <=> Orotate. (S)-Dihydroorotate + Quinone <=> Orotate + Hydroquinone (R01868, EC 1.3.5.2). Catalysed by dihydroorotate dehydrogenase: pyrD (P9211_02171).
Step 5: Orotate + 5-Phospho-alpha-D-ribose 1-diphosphate <=> Orotidine 5'-phosphate. Orotidine 5'-phosphate + Diphosphate <=> Orotate + 5-Phospho-alpha-D-ribose 1-diphosphate (R01870, EC 2.4.2.10). Catalysed by orotate phosphoribosyltransferase: pyrE (P9211_03021).
Step 6: Orotidine 5'-phosphate => UMP. Orotidine 5'-phosphate <=> UMP + CO2 (R00965, EC 4.1.1.23). Catalysed by orotidine-5'-phosphate decarboxylase: pyrF (P9211_13821).

[Pyrimidine deoxyribonucleotide biosynthesis, UDP => dTTP (module M00938, partly present)]
Step 1: UDP => dUDP. Reaction R02018. No gene is listed for this step.
Step 2: dUDP <=> dUTP. ATP + dUDP <=> ADP + dUTP (R02331, EC 2.7.4.6). Catalysed by nucleoside-diphosphate kinase: ndk.
Step 3: dUTP => dUMP. Reaction R02100. No gene is listed for this step.
Step 4: dUMP => dTMP. 5,10-Methylenetetrahydrofolate + dUMP + NADPH + H+ <=> Tetrahydrofolate + dTMP + NADP+ (R06613, EC 2.1.1.148). Catalysed by thymidylate synthase (FAD): thy1 (P9211_02681).
Step 5: dTMP => dTDP. ATP + dTMP <=> ADP + dTDP (R02094, EC 2.7.4.9). Catalysed by dTMP kinase: tmk (P9211_01441).
Step 6: dTDP <=> dTTP. ATP + dTDP <=> ADP + dTTP (R02093, EC 2.7.4.6). Catalysed by nucleoside-diphosphate kinase: ndk.

[Further reactions]
* Uracil => UMP. UMP + Diphosphate <=> Uracil + 5-Phospho-alpha-D-ribose 1-diphosphate (R00966, EC 2.4.2.9). Catalysed by uracil phosphoribosyltransferase: upp (P9211_09861); pyrimidine operon attenuation protein / uracil phosphoribosyltransferase: pyrR (P9211_15511).
* UMP => Uridine. UMP + H2O <=> Uridine + Orthophosphate (R00963, EC 3.1.3.5). Catalysed by 5'/3'-nucleotidase: surE (P9211_13151).
* dUMP => dUDP. ATP + dUMP <=> ADP + dUDP (R02098, EC 2.7.4.9). Catalysed by dTMP kinase: tmk.
* dUMP => Deoxyuridine. dUMP + H2O <=> Deoxyuridine + Orthophosphate (R02102, EC 3.1.3.5). Catalysed by 5'/3'-nucleotidase: surE.
* dTMP => Thymidine. dTMP + H2O <=> Thymidine + Orthophosphate (R01569, EC 3.1.3.5). Catalysed by 5'/3'-nucleotidase: surE.
* dTTP => dTMP. dTTP + H2O <=> dTMP + Diphosphate (R11323, EC 3.6.1.-). Catalysed by nucleoside triphosphate pyrophosphatase: maf (P9211_12351).
* UTP => UMP. UTP + H2O <=> UMP + Diphosphate (R00662, EC 3.6.1.-). Catalysed by nucleoside triphosphate pyrophosphatase: maf.
* UTP => dUTP. dUTP + Thioredoxin disulfide + H2O <=> UTP + Thioredoxin (R02023, EC 1.17.4.2). Catalysed by ribonucleotide reductase, class II: nrdJ (P9211_07711).
* CTP => CMP. CTP + H2O <=> CMP + Diphosphate (R00515, EC 3.6.1.-). Catalysed by nucleoside triphosphate pyrophosphatase: maf.
* Cytosine => Uracil. Cytosine + H2O <=> Uracil + Ammonia (R00974, EC 3.5.4.1). Catalysed by cytosine/creatinine deaminase: codA (P9211_13521).
* CMP => Cytidine. CMP + H2O <=> Cytidine + Orthophosphate (R00511, EC 3.1.3.5). Catalysed by 5'/3'-nucleotidase: surE.
* CMP <=> CDP. ATP + CMP <=> ADP + CDP (R00512, EC 2.7.4.25). Catalysed by pantoate ligase / CMP/dCMP kinase: cmk (P9211_17111).
* dCDP <=> dCTP. ATP + dCDP <=> ADP + dCTP (R02326, EC 2.7.4.6). Catalysed by nucleoside-diphosphate kinase: ndk.
* dCMP => Deoxycytidine. dCMP + H2O <=> Deoxycytidine + Orthophosphate (R01664, EC 3.1.3.5). Catalysed by 5'/3'-nucleotidase: surE.
* dCMP <=> dCDP. ATP + dCMP <=> ADP + dCDP (R01665, EC 2.7.4.25). Catalysed by pantoate ligase / CMP/dCMP kinase: cmk.
* 2'-Deoxy-5-hydroxymethylcytidine-5'-diphosphate => 2'-Deoxy-5-hydroxymethylcytidine-5'-triphosphate. 2'-Deoxy-5-hydroxymethylcytidine-5'-diphosphate + ATP <=> 2'-Deoxy-5-hydroxymethylcytidine-5'-triphosphate + ADP (R00139, EC 2.7.4.6). Catalysed by nucleoside-diphosphate kinase: ndk.
* dCTP => dUTP. dCTP + H2O <=> dUTP + Ammonia (R02325, EC 3.5.4.13). Catalysed by dCTP deaminase: dcd (P9211_02691).
* CTP => dCTP. dCTP + Thioredoxin disulfide + H2O <=> CTP + Thioredoxin (R02022, EC 1.17.4.2). Catalysed by ribonucleotide reductase, class II: nrdJ.
* 5-Methylcytosine => Thymine. 5-Methylcytosine + H2O <=> Thymine + Ammonia (R01411, EC 3.5.4.1). Catalysed by cytosine/creatinine deaminase: codA.
* 3'-UMP => Uridine. 3'-UMP + H2O <=> Uridine + Orthophosphate (R01877, EC 3.1.3.6). Catalysed by 5'/3'-nucleotidase: surE.
* 3'-CMP => Cytidine. 3'-CMP + H2O <=> Cytidine + Orthophosphate (R02370, EC 3.1.3.6). Catalysed by 5'/3'-nucleotidase: surE.

[Modules complete in this genome]
* Pyrimidine ribonucleotide biosynthesis, UMP => UDP/UTP,CDP/CTP (M00052)
